BV (cumbof/muODE): L-isoleucine biosynthesis I (from threonine)
Organism: an organism or community that the file does not name
24 reactions and 4 genes.

1. L-serine ammonia-lyase (rxn00165_c0), EC 4.3.1.19
   L-Serine -> Pyruvate + NH3  (cytosol)
   Genes: CP000139_1_3920
   KEGG R00220, R00223; MetaNetX MNXR104339

2. pyruvate:pyruvate acetaldehydetransferase (decarboxylating) (rxn00003_c0), EC 2.2.1.6
   2 Pyruvate + H+ -> CO2 + ALCTT  (cytosol)
   Genes: CP000139_1_2582
   KEGG R00006; MetaNetX MNXR106335

3. 2-Acetolactate pyruvate-lyase (carboxylating) (rxn02185_c0), EC 2.2.1.6
   ALCTT + TPP <-> Pyruvate + 2-Hydroxyethyl-ThPP  (cytosol)
   Genes: CP000139_1_2582
   KEGG R03050; MetaNetX MNXR107912

4. pyruvate:thiamin diphosphate acetaldehydetransferase (decarboxylating) (rxn00011_c0), EC 2.2.1.6
   Pyruvate + H+ + TPP -> CO2 + 2-Hydroxyethyl-ThPP  (cytosol)
   Genes: CP000139_1_2582
   KEGG R00014; MetaNetX MNXR102428

5. (S)-2-Aceto-2-hydroxybutanoate pyruvate-lyase (carboxylating) (rxn03194_c0), EC 2.2.1.6
   2-Hydroxyethyl-ThPP + 2-Oxobutyrate <-> TPP + 2-Aceto-2-hydroxybutanoate  (cytosol)
   Genes: CP000139_1_2582

6. (S)-2-Acetolactate pyruvate-lyase (carboxylating) (rxn15491_c0), EC 2.2.1.6
   TPP + (2S)-2-hydroxy-2-methyl-3-oxobutanoate <-> Pyruvate + 2-Hydroxyethyl-ThPP  (cytosol)
   Genes: CP000139_1_2582

7. pyruvate:2-oxobutanoate acetaldehydetransferase (decarboxylating) (rxn08043_c0), EC 2.2.1.6
   Pyruvate + H+ + 2-Oxobutyrate -> CO2 + 2-Aceto-2-hydroxybutanoate  (cytosol)
   Genes: CP000139_1_2582

8. (S)-2-Aceto-2-hydroxybutanoate:NADP+ oxidoreductase (isomerizing) (rxn03436_c0), EC 1.1.1.86
   2-Aceto-2-hydroxybutanoate <-> (R)-3-Hydroxy-3-methyl-2-oxopentanoate  (cytosol)

9. (R)-2,3-Dihydroxy-3-methylpentanoate:NADP+ oxidoreductase (isomerizing) (rxn03435_c0), EC 1.1.1.86
   NADP + 2,3-Dihydroxy-3-methylvalerate <-> H+ + NADPH + (R)-3-Hydroxy-3-methyl-2-oxopentanoate  (cytosol)

10. ketol-acid reductoisomerase (2-Acetolactate) (rxn08764_c0), EC 1.1.1.86
   H+ + NADPH + 2-Aceto-2-hydroxybutanoate <-> NADP + 2,3-Dihydroxy-3-methylvalerate  (cytosol)

11. (R)-2,3-Dihydroxy-3-methylpentanoate hydro-lyase (rxn03437_c0), EC 4.2.1.9
   2,3-Dihydroxy-3-methylvalerate -> H2O + 3MOP  (cytosol)
   Genes: CP000139_1_2581

12. L-Isoleucine:2-oxoglutarate aminotransferase (rxn01575_c0), EC 2.6.1.42
   2-Oxoglutarate + L-Isoleucine <-> L-Glutamate + 3MOP  (cytosol)
   Genes: CP000139_1_274
   KEGG R02199; MetaNetX MNXR96228

13. L-Leucine:2-oxoglutarate aminotransferase (rxn00806_c0), EC 2.6.1.42
   2-Oxoglutarate + L-Leucine <-> L-Glutamate + 4MOP  (cytosol)
   Genes: CP000139_1_274
   KEGG R01090; MetaNetX MNXR96229

14. L-Valine:2-oxoglutarate aminotransferase (rxn00903_c0), EC 2.6.1.42
   2-Oxoglutarate + L-Valine <-> L-Glutamate + 3-Methyl-2-oxobutanoate  (cytosol)
   Genes: CP000139_1_274
   KEGG R01214; MetaNetX MNXR96230

15. dihydroxy-acid dehydratase (2,3-dihydroxy-3-methylpentanoate) (rxn09889_c0), EC 4.2.1.9
   2,3-Dihydroxy-3-methylvalerate -> H2O + (R)-2-Oxo-3-methylpentanoate  (cytosol)
   Genes: CP000139_1_2581

16. pyruvate:pyruvate acetaldehydetransferase (decarboxylating) (rxn15021_c0), EC 2.2.1.6
   2 Pyruvate + H+ -> CO2 + (2S)-2-hydroxy-2-methyl-3-oxobutanoate  (cytosol)
   Genes: CP000139_1_2582

17. (R)-2,3-Dihydroxy-3-methylbutanoate:NADP+ oxidoreductase (isomerizing) (rxn15466_c0), EC 1.1.1.86
   NADP + (2R)-2,3-dihydroxy-3-methylbutanoate <-> H+ + NADPH + (2S)-2-hydroxy-2-methyl-3-oxobutanoate  (cytosol)

18. (S)-2-Acetolactate methylmutase (rxn15511_c0), EC 1.1.1.86
   (2S)-2-hydroxy-2-methyl-3-oxobutanoate <-> 2-Oxo-3-hydroxyisovalerate  (cytosol)

19. (R)-2,3-Dihydroxy-3-methylbutanoate:NADP+ oxidoreductase (isomerizing) (rxn03068_c0), EC 1.1.1.86
   NADP + 2,3-Dihydroxy-isovalerate <-> H+ + NADPH + 2-Oxo-3-hydroxyisovalerate  (cytosol)

20. 2,3-Dihydroxy-3-methylbutanoate:NADP+ oxidoreductase (isomerizing) (rxn02186_c0), EC 1.1.1.86
   ALCTT + H+ + NADPH -> NADP + 2,3-Dihydroxy-isovalerate  (cytosol)
   KEGG R03051; MetaNetX MNXR107913

21. 2,3-Dihydroxy-3-methylbutanoate hydro-lyase (rxn00898_c0), EC 4.2.1.9
   2,3-Dihydroxy-isovalerate -> H2O + 3-Methyl-2-oxobutanoate  (cytosol)
   Genes: CP000139_1_2581
   KEGG R01209; MetaNetX MNXR106867

22. L-threonine ammonia-lyase (2-oxobutanoate-forming) (rxn00737_c0), EC 4.3.1.19
   L-Threonine -> NH3 + 2-Oxobutyrate  (cytosol)
   Genes: CP000139_1_3920
   KEGG R00996; MetaNetX MNXR104714

23. (R)-2,3-Dihydroxy-3-methylbutanoate hydro-lyase (rxn15467_c0), EC 4.2.1.9
   (2R)-2,3-dihydroxy-3-methylbutanoate -> H2O + 3-Methyl-2-oxobutanoate  (cytosol)
   Genes: CP000139_1_2581

24. 2-iminopropanoate deaminase (rxn44493_c0), EC 3.5.99.10
   H2O + 2-iminiopropanoate -> Pyruvate + NH3  (cytosol)

Genes: CP000139_1_2582, CP000139_1_3920, CP000139_1_274, CP000139_1_2581